SRR9220693.asm1 (Gibbons-Lab/2021_microbiome_course_data): Transport, ABC system
Organism: an organism or community that the file does not name
5 reactions and 11 genes.
The model file names no subsystems; reactions are grouped by the subsystem or pathway that their identifiers have in BiGG, VMH, KEGG or MetaCyc, so a group may be only a fragment of its pathway.

1. GABA transport via ABC system  periplasm (4ABUTabcpp)
   4-Aminobutanoate [periplasm] + ATP [cytosol] + H2O [cytosol] → 4-Aminobutanoate [cytosol] + ADP [cytosol] + H+ [cytosol] + Phosphate [cytosol]
   Genes: k141_25_255

2. L Alaninylglutamate  LalaLglu  transport via ABC system  periplasm (ALAGLUabcpp)
   L-alanine-L-glutamate [periplasm] + ATP [cytosol] + H2O [cytosol] → L-alanine-L-glutamate [cytosol] + ADP [cytosol] + H+ [cytosol] + Phosphate [cytosol]
   Genes: (k141_17_120 and k141_17_88 and k141_22_14 and k141_25_140) or (k141_11_43 and k141_17_120 and k141_17_88 and k141_22_14 and k141_25_140) or (k141_17_120 and k141_17_88 and k141_17_91 and k141_22_14 and k141_25_140)

3. Phenylacetaldehyde transport via ABC system  periplasm (PACALtabcpp)
   ATP [cytosol] + H2O [cytosol] + Phenylacetaldehyde [periplasm] → ADP [cytosol] + H+ [cytosol] + Phenylacetaldehyde [cytosol] + Phosphate [cytosol]
   Genes: k141_3_14

4. Phenyl ethylamine transport via ABC system  periplasm (PEAtabcpp)
   ATP [cytosol] + H2O [cytosol] + Phenethylamine [periplasm] → ADP [cytosol] + H+ [cytosol] + Phenethylamine [cytosol] + Phosphate [cytosol]
   Genes: k141_3_14

5. Urea transport via ABC system (periplasm) (UREAabcpp)
   ATP [cytosol] + H2O [cytosol] + Urea [periplasm] → ADP [cytosol] + H+ [cytosol] + Phosphate [cytosol] + Urea [cytosol]
   Genes: k141_21_19 and k141_21_21 and k141_21_22

Genes: k141_25_255, k141_17_120, k141_17_88, k141_22_14, k141_25_140, k141_11_43, k141_17_91, k141_3_14, k141_21_19, k141_21_21, k141_21_22